One subsystem of P1_H7 (Mvgnu/glyclact), a genome-scale metabolic model of an organism or community that the file does not name: 3 reactions and 2 genes.
The model file names no subsystems; reactions are grouped by the subsystem or pathway that their identifiers have in BiGG, VMH, KEGG or MetaCyc, so a group may be only a fragment of its pathway.

1. Arabinose reductase, EC 1.1.1.2, 1.1.1.21
   L-Arabinose + H+ + Nicotinamide adenine dinucleotide phosphate - reduced → L Arabinitol + Nicotinamide adenine dinucleotide phosphate  (cytosol)
   Genes: HAJMIJPP_03518
   MetaNetX MNXR95911

2. Ribitol transport in via proton symporter
   H+ [extracellular space] + Ribitol [extracellular space] → H+ [cytosol] + Ribitol [cytosol]
   MetaNetX MNXR104121

3. Ribitol dehydrogenase, EC 1.1.1.56
   Nicotinamide adenine dinucleotide + Ribitol ⇌ H+ + Nicotinamide adenine dinucleotide - reduced + D-Ribulose  (cytosol)
   Genes: HAJMIJPP_01369
   Rhea 20053, 20054; KEGG R01895; MetaNetX MNXR103437

Subsystem: Pentose and glucuronate interconversions